Model Exported from COBRA Toolbox (emilpaulitz/PCM): MetaCyc:uracil degradation I (reductive)
Organism: an organism or community that the file does not name
5 reactions and 1 gene.

1. 3-ureidopropanoate amidohydrolase (R00905), EC 3.5.1.6
   H2O, water + H+, proton + 3-Ureidopropionate + 0.44695 prot_standard → beta-Alanine + CO2, carbon dioxide + Ammonia  (chloroplast)
   Note: Evidence and GPR from Uniprot or BRENDA

2. 5,6-Dihydrouracil:NADP+ oxidoreductase (R00978), EC 1.3.1.2
   NADP+ + 5,6-Dihydrouracil + 32.5326 prot_Q9LVI9 → NADPH + H+, proton + Uracil  (chloroplast)
   Genes: At3g17810

3. 5,6-Dihydrouracil:NADP+ oxidoreductase (reversible) (R00978_REV), EC 1.3.1.2
   NADPH + H+, proton + Uracil + 8.13316 prot_Q9LVI9 → NADP+ + 5,6-Dihydrouracil  (chloroplast)
   Genes: At3g17810

4. 5,6-dihydrouracil amidohydrolase (R02269), EC 3.5.2.2
   H2O, water + 5,6-Dihydrouracil + 0.44695 prot_standard → 3-Ureidopropionate  (chloroplast)
   Note: Evidence and GPR from Uniprot or BRENDA

5. 5,6-dihydrouracil amidohydrolase (reversible) (R02269_REV), EC 3.5.2.2
   3-Ureidopropionate + 0.44695 prot_standard → H2O, water + 5,6-Dihydrouracil  (chloroplast)
   Note: Evidence and GPR from Uniprot or BRENDA